One subsystem of Full_Data_Base.xml (MarindeMasLab/THG_The-Human-GEM-protocol), a genome-scale metabolic model of an organism or community that the file does not name: 28 reactions and 19 genes.

- D-Glyceraldehyde 3-phosphate + Sedoheptulose 7-phosphate → 2 D-Xylulose 5-phosphate in the nucleus. R01641_nucleus (EC 2.2.1.1), encoded by TKTL1 or TKT.
- D-Glyceraldehyde 3-phosphate + Sedoheptulose 7-phosphate → 2 D-Xylulose 5-phosphate in the extracellular space. R01641_extracellular (EC 2.2.1.1), encoded by TKT.
- D-Glyceraldehyde 3-phosphate + Sedoheptulose 7-phosphate → 2 D-Xylulose 5-phosphate in the compartment x. R01641_peroxisome (EC 2.2.1.1), encoded by TKT.
- D-Glyceraldehyde 3-phosphate + Sedoheptulose 7-phosphate → 2 D-Xylulose 5-phosphate in the endoplasmic reticulum. R01641_endoplasmic reticulum (EC 2.2.1.1), encoded by TKT.
- D-Glucono-1,5-lactone 6-phosphate + H2O → 6-Phospho-D-gluconate + H+ in the cytosol. R02035_cytosol (EC 3.1.1.31), encoded by H6PD or PGLS.
- 2 6-Phospho-D-gluconate + NAD+ → 2 D-Ribulose 5-phosphate + 2 CO2 + NADH + H+ in the cytosol. R10221_cytosol (EC 1.1.1.44), encoded by PGD.
- D-Ribulose 5-phosphate → D-Xylulose 5-phosphate in the cytosol. R01529_cytosol (EC 5.1.3.1), encoded by RPE.
- alpha-D-Ribose 1-phosphate → D-Ribose 5-phosphate in the cytosol. R01057_cytosol (EC 5.4.2.2), encoded by PGM2 or PMM2 or PMM1 or PGM1.
- ATP + D-Ribose 5-phosphate → AMP + 5-Phospho-alpha-D-ribose 1-diphosphate + H+ in the cytosol. R01049_cytosol (EC 2.7.6.1), encoded by PRPS1 or PRPS1L1 or PRPS2.
- D-Ribose 5-phosphate → D-Ribulose 5-phosphate in the cytosol. R01056_cytosol (EC 5.3.1.6), encoded by RPIA.
- alpha-D-Ribose 1-phosphate → D-Ribose 5-phosphate in the nucleus. R01057_nucleus (EC 5.4.2.2), encoded by PMM2.
- alpha-D-Ribose 1-phosphate → D-Ribose 5-phosphate in the extracellular space. R01057_extracellular (EC 5.4.2.2), encoded by PGM2 or PGM1.
- D-Ribulose 5-phosphate → D-Xylulose 5-phosphate in the extracellular space. R01529_extracellular (EC 5.1.3.1), encoded by RPE.
- D-Glucono-1,5-lactone + H2O → D-Gluconic acid + H+ in the cytosol. R01519_cytosol (EC 3.1.1.17), no gene assigned.
- ATP + D-Gluconic acid → ADP + 6-Phospho-D-gluconate + H+ in the cytosol. R01737_cytosol (EC 2.7.1.12), no gene assigned.
- beta-D-Fructose 6-phosphate + D-Glyceraldehyde 3-phosphate → D-Erythrose 4-phosphate + D-Xylulose 5-phosphate + 2 H+ in the nucleus. R01830_nucleus (EC 2.2.1.1), encoded by TKTL1 or TKT.
- beta-D-Fructose 6-phosphate + D-Glyceraldehyde 3-phosphate → D-Erythrose 4-phosphate + D-Xylulose 5-phosphate + 2 H+ in the extracellular space. R01830_extracellular (EC 2.2.1.1), encoded by TKT.
- beta-D-Fructose 6-phosphate + D-Glyceraldehyde 3-phosphate → D-Erythrose 4-phosphate + D-Xylulose 5-phosphate + 2 H+ in the compartment x. R01830_peroxisome (EC 2.2.1.1), encoded by TKT.
- beta-D-Fructose 6-phosphate + D-Glyceraldehyde 3-phosphate → D-Erythrose 4-phosphate + D-Xylulose 5-phosphate + 2 H+ in the endoplasmic reticulum. R01830_endoplasmic reticulum (EC 2.2.1.1), encoded by TKT.
- ATP + D-Ribose → ADP + D-Ribose 5-phosphate + H+ in the cytosol. R01051_cytosol (EC 2.7.1.15), encoded by RBKS.
- D-Glycerate + ATP → 2-Phospho-D-glycerate + ADP + H+ in the cytosol. R08572_cytosol (EC 2.7.1.165), no gene assigned.
- 2-Deoxy-D-ribose 1-phosphate → 2-Deoxy-D-ribose 5-phosphate in the cytosol. R02749_cytosol (EC 5.4.2.7), encoded by PGM2 or PGM1.
- 2-Deoxy-D-ribose 5-phosphate + ADP + H+ → Deoxyribose + ATP in the cytosol. R02750_cytosol (EC 2.7.1.15), encoded by RBKS.
- 2-Deoxy-D-ribose 5-phosphate → D-Glyceraldehyde 3-phosphate + Acetaldehyde in the cytosol. R01066_cytosol (EC 4.1.2.4), encoded by DERA.
- D-Glyceraldehyde 3-phosphate + Sedoheptulose 7-phosphate → 2 D-Xylulose 5-phosphate in the cytosol. R01641_cytosol (EC 2.2.1.1), encoded by TKTL2 or TKTL1 or TKT.
- Sedoheptulose 7-phosphate + D-Glyceraldehyde 3-phosphate + 2 H+ → D-Erythrose 4-phosphate + beta-D-Fructose 6-phosphate in the cytosol. R01827_cytosol (EC 2.2.1.2), encoded by TALDO1 or GPI.
- beta-D-Fructose 6-phosphate + D-Glyceraldehyde 3-phosphate → D-Erythrose 4-phosphate + D-Xylulose 5-phosphate + 2 H+ in the cytosol. R01830_cytosol (EC 2.2.1.1), encoded by TKTL2 or TKTL1 or TKT.
- 2-Deoxy-D-ribose 1-phosphate → 2-Deoxy-D-ribose 5-phosphate in the extracellular space. R02749_extracellular (EC 5.4.2.7), encoded by PGM2 or PGM1.

Subsystem: Pentose phosphate pathway